One subsystem of Pre-synaptic neuron GSMM (SchroederLabWSU/ecMMU1868-TPS), a genome-scale metabolic model of Mus musculus: 469 reactions and 75 genes (part 1 of 4).

1. 3-dehydro-lithocholic acid formation
   Lithocholate + H+ + NADPH + Oxygen + 0.13059 prot_D3Z707 => 3-dehydro-Lithocholate + 2 H2O + NADP+  (cytoplasm)
   Genes: Cyp3a25

2. 3-dehydro-lithocholic acid formation
   Lithocholate + H+ + NADPH + Oxygen + 0.526455 prot_Q3UW87 => 3-dehydro-Lithocholate + 2 H2O + NADP+  (cytoplasm)
   Genes: Cyp3a13

3. 3-dehydro-lithocholic acid formation
   Lithocholate + H+ + NADPH + Oxygen + 0.357375 prot_Q2KHL4 => 3-dehydro-Lithocholate + 2 H2O + NADP+  (cytoplasm)
   Genes: Cyp3a16

4. 3-dehydro-lithocholic acid formation
   Lithocholate + H+ + NADPH + Oxygen + 3.34191 prot_Q9EQW4 => 3-dehydro-Lithocholate + 2 H2O + NADP+  (cytoplasm)
   Genes: Cyp3a44

5. 3-dehydro-lithocholic acid formation
   Lithocholate + H+ + NADPH + Oxygen + 0.304686 prot_Q3UEN8 => 3-dehydro-Lithocholate + 2 H2O + NADP+  (cytoplasm)
   Genes: Cyp3a11

6. 3-dehydro-lithocholic acid formation
   Lithocholate + H+ + NADPH + Oxygen + 0.228801 prot_A0A0G2JE14 => 3-dehydro-Lithocholate + 2 H2O + NADP+  (cytoplasm)
   Genes: Cyp3a59

7. 3-dehydro-lithocholic acid formation
   Lithocholate + H+ + NADPH + Oxygen + 1.23229 prot_D3YYZ0 => 3-dehydro-Lithocholate + 2 H2O + NADP+  (cytoplasm)
   Genes: Cyp3a57

8. 3-dehydro-lithocholic acid formation
   Lithocholate + H+ + NADPH + Oxygen + 0.224103 prot_Q9JMA7 => 3-dehydro-Lithocholate + 2 H2O + NADP+  (cytoplasm)
   Genes: Cyp3a41b

9. Aldo-keto reductase family 1, member D1 (delta 4-3-ketosteroid-5-beta-reductase), EC 1.3.99.6
   H+ + NADPH + 5.75463 prot_Q8VCX1 + 7Alpha-Hydroxycholest-4-En-3-One => NADP+ + 7Alpha-Hydroxy-5Beta-Cholestan-3-One  (cytoplasm)
   Genes: Akr1d1

10. Aldo-keto reductase family 1, member C4 (chlordecone reductase; 3-alpha hydroxysteroid dehydrogenase, type I; dihydrodiol dehydrogenase 4), EC 1.1.1.50
   H+ + NADH + 631.944 prot_A0A1Y7VNR7 + 7Alpha-Hydroxy-5Beta-Cholestan-3-One => NAD+ + 5Beta-Cholestane-3Alpha,7Alpha-Diol  (cytoplasm)
   Genes: Akr1c6

11. Cholestanetriol 26-Monooxygenase
   H+ + NADPH + Oxygen + 2.73962 prot_Q99LX3 + 5Beta-Cholestane-3Alpha,7Alpha-Diol => H2O + NADP+ + 5Beta-Cholestane-3Alpha,7Alpha,26-Triol  (cytoplasm)
   Genes: Cyp27a1

12. Alcohol dehydrogenase Bile acid biosynthesis EC:1.1.1.1
   NAD+ + 0.149607 prot_E0CXV3 + 5Beta-Cholestane-3Alpha,7Alpha,26-Triol => H+ + NADH + 3Alpha,7Alpha-Dihydroxy-5Beta-Cholestan-26-Al  (cytoplasm)
   Genes: Adh1

13. RE1804 (reversible)
   H+ + NADH + 0.912804 prot_standard + 3Alpha,7Alpha-Dihydroxy-5Beta-Cholestan-26-Al => 5Beta-Cholestane-3Alpha,7Alpha,27-Triol + NAD+  (cytoplasm)

14. RE1804
   5Beta-Cholestane-3Alpha,7Alpha,27-Triol + NAD+ + 0.912804 prot_standard => H+ + NADH + 3Alpha,7Alpha-Dihydroxy-5Beta-Cholestan-26-Al  (cytoplasm)

15. RE1807
   H2O + NADP+ + 0.912804 prot_standard + 3Alpha,7Alpha-Dihydroxy-5Beta-Cholestan-26-Al => 3Alpha,7Alpha-Dihydroxy-5Beta-Cholestanate + 2 H+ + NADPH  (cytoplasm)

16. Activation of Bile Acid, 3A, 7A-Dihydroxycoprostanic Acid
   ATP + CoA + 3Alpha,7Alpha-Dihydroxy-5Beta-Cholestanate + 0.912804 prot_standard => AMP + 3Alpha,7Alpha-Dihydroxy-5Beta-Cholestanoyl Coenzyme A + Diphosphate  (cytoplasm)

17. Propionyl Coenzyme A C2-Trimethyltridecanoyltransferase
   CoA + 3Alpha,7Alpha-Dihydroxy-5Beta-Cholestanoyl Coenzyme A + Oxygen + 0.912804 prot_standard => Chenodeoxycholoyl Coenzyme A + H2O + Propanoyl Coenzyme A  (cytoplasm)

18. Palmitoyl Coenzyme A Hydrolase, EC 3.1.2.27
   Chenodeoxycholoyl Coenzyme A + H2O + 4.74242 prot_B2RTE4 => Chenodeoxycholate + CoA + H+  (cytoplasm)
   Genes: Acot6

19. 3-dehydro-chenodehydroxycholic acid formation
   Chenodeoxycholate + H+ + NADPH + Oxygen + 0.13059 prot_D3Z707 => 3-Dehydrochenodeoxychollyc acid; 7oxo-3alpha-hydroxy-5beta-cholan-24-oic acid + 2 H2O + NADP+  (cytoplasm)
   Genes: Cyp3a25

20. 3-dehydro-chenodehydroxycholic acid formation
   Chenodeoxycholate + H+ + NADPH + Oxygen + 0.526455 prot_Q3UW87 => 3-Dehydrochenodeoxychollyc acid; 7oxo-3alpha-hydroxy-5beta-cholan-24-oic acid + 2 H2O + NADP+  (cytoplasm)
   Genes: Cyp3a13

21. 3-dehydro-chenodehydroxycholic acid formation
   Chenodeoxycholate + H+ + NADPH + Oxygen + 0.357375 prot_Q2KHL4 => 3-Dehydrochenodeoxychollyc acid; 7oxo-3alpha-hydroxy-5beta-cholan-24-oic acid + 2 H2O + NADP+  (cytoplasm)
   Genes: Cyp3a16

22. 3-dehydro-chenodehydroxycholic acid formation
   Chenodeoxycholate + H+ + NADPH + Oxygen + 3.18895 prot_Q9EQW4 => 3-Dehydrochenodeoxychollyc acid; 7oxo-3alpha-hydroxy-5beta-cholan-24-oic acid + 2 H2O + NADP+  (cytoplasm)
   Genes: Cyp3a44

23. 3-dehydro-chenodehydroxycholic acid formation
   Chenodeoxycholate + H+ + NADPH + Oxygen + 0.304686 prot_Q3UEN8 => 3-Dehydrochenodeoxychollyc acid; 7oxo-3alpha-hydroxy-5beta-cholan-24-oic acid + 2 H2O + NADP+  (cytoplasm)
   Genes: Cyp3a11

24. 3-dehydro-chenodehydroxycholic acid formation
   Chenodeoxycholate + H+ + NADPH + Oxygen + 0.228801 prot_A0A0G2JE14 => 3-Dehydrochenodeoxychollyc acid; 7oxo-3alpha-hydroxy-5beta-cholan-24-oic acid + 2 H2O + NADP+  (cytoplasm)
   Genes: Cyp3a59

25. 3-dehydro-chenodehydroxycholic acid formation
   Chenodeoxycholate + H+ + NADPH + Oxygen + 1.23229 prot_D3YYZ0 => 3-Dehydrochenodeoxychollyc acid; 7oxo-3alpha-hydroxy-5beta-cholan-24-oic acid + 2 H2O + NADP+  (cytoplasm)
   Genes: Cyp3a57

26. 3-dehydro-chenodehydroxycholic acid formation
   Chenodeoxycholate + H+ + NADPH + Oxygen + 0.224103 prot_Q9JMA7 => 3-Dehydrochenodeoxychollyc acid; 7oxo-3alpha-hydroxy-5beta-cholan-24-oic acid + 2 H2O + NADP+  (cytoplasm)
   Genes: Cyp3a41b

27. Formation of 7-Ketolithocholate
   Chenodeoxycholate + H+ + NADPH + Oxygen + 0.912804 prot_standard => 7-Ketolithocholate + 2 H2O + NADP+  (cytoplasm)

28. Formation of Ursodeoxycholate
   7-Ketolithocholate + H+ + NADPH + 0.912804 prot_standard => Ursodeoxycholate + NADP+  (cytoplasm)

29. Ursodeoxycholic acid sulfotransferase
   Ursodeoxycholate + 3'-Phosphoadenylyl Sulfate + 4.61292 prot_P52843 => H+ + Adenosine 3,5-Bismonophosphate + Ursodeoxycholic acid 3-sulfate  (cytoplasm)
   Genes: Sult2a1

30. Ursodeoxycholic acid sulfotransferase
   Ursodeoxycholate + 3'-Phosphoadenylyl Sulfate + 116.612 prot_V9GWV0 => H+ + Adenosine 3,5-Bismonophosphate + Ursodeoxycholic acid 3-sulfate  (cytoplasm)
   Genes: Sult2a6

31. Ursodeoxycholic acid sulfotransferase
   Ursodeoxycholate + 3'-Phosphoadenylyl Sulfate + 5.94536 prot_D3Z6M7 => H+ + Adenosine 3,5-Bismonophosphate + Ursodeoxycholic acid 3-sulfate  (cytoplasm)
   Genes: Sult2a5

32. Ursodeoxycholic acid sulfotransferase
   Ursodeoxycholate + 3'-Phosphoadenylyl Sulfate + 10.3089 prot_D3Z1W5 => H+ + Adenosine 3,5-Bismonophosphate + Ursodeoxycholic acid 3-sulfate  (cytoplasm)
   Genes: Sult2a3

33. Ursodeoxycholic acid sulfotransferase
   Ursodeoxycholate + 3'-Phosphoadenylyl Sulfate + 5.94536 prot_D3Z6M7 => H+ + Adenosine 3,5-Bismonophosphate + Ursodeoxycholic acid 3-sulfate  (cytoplasm)
   Genes: Sult2a4

34. Formation of Ursodeoxycholyl Coa
   Ursodeoxycholate + ATP + CoA + 0.912804 prot_standard => AMP + Diphosphate + Ursodeoxycholyl Coenzyme A  (cytoplasm)

35. Formation of Tauroursodeoxycholate
   0.145091 prot_Q91X34 + Taurine + Ursodeoxycholyl Coenzyme A => Tauroursodeoxycholate + CoA  (cytoplasm)
   Genes: Baat

36. Transport of Bile Acid, Tauroursodeoxycholate, Active Transport
   Tauroursodeoxycholate [cytoplasm] + ATP [cytoplasm] + H2O [cytoplasm] + 710.69 prot_Q9JL39 [cytoplasm] => Tauroursodeoxycholate [extracellular] + ADP [cytoplasm] + H+ [cytoplasm] + Orthophosphate [cytoplasm]
   Genes: Abcb11

37. Transport of Bile Acid, Tauroursodeoxycholate, Active Transport
   Tauroursodeoxycholate [cytoplasm] + ATP [cytoplasm] + H2O [cytoplasm] + 2.02584 prot_Q9CVX4 [cytoplasm] => Tauroursodeoxycholate [extracellular] + ADP [cytoplasm] + H+ [cytoplasm] + Orthophosphate [cytoplasm]
   Genes: Abcc3

38. Tauroursodeoxycholic acid sulfotransferase
   Tauroursodeoxycholate + 3'-Phosphoadenylyl Sulfate + 4.61292 prot_P52843 => H+ + Adenosine 3,5-Bismonophosphate + Tauroursodeoxycholic acid 3-sulfate  (cytoplasm)
   Genes: Sult2a1

39. Tauroursodeoxycholic acid sulfotransferase
   Tauroursodeoxycholate + 3'-Phosphoadenylyl Sulfate + 116.612 prot_V9GWV0 => H+ + Adenosine 3,5-Bismonophosphate + Tauroursodeoxycholic acid 3-sulfate  (cytoplasm)
   Genes: Sult2a6

40. Tauroursodeoxycholic acid sulfotransferase
   Tauroursodeoxycholate + 3'-Phosphoadenylyl Sulfate + 5.94536 prot_D3Z6M7 => H+ + Adenosine 3,5-Bismonophosphate + Tauroursodeoxycholic acid 3-sulfate  (cytoplasm)
   Genes: Sult2a5

41. Tauroursodeoxycholic acid sulfotransferase
   Tauroursodeoxycholate + 3'-Phosphoadenylyl Sulfate + 10.3089 prot_D3Z1W5 => H+ + Adenosine 3,5-Bismonophosphate + Tauroursodeoxycholic acid 3-sulfate  (cytoplasm)
   Genes: Sult2a3

42. Tauroursodeoxycholic acid sulfotransferase
   Tauroursodeoxycholate + 3'-Phosphoadenylyl Sulfate + 5.94536 prot_D3Z6M7 => H+ + Adenosine 3,5-Bismonophosphate + Tauroursodeoxycholic acid 3-sulfate  (cytoplasm)
   Genes: Sult2a4

43. Formation of Glycoursodeoxycholate
   Glycine + 0.145091 prot_Q91X34 + Ursodeoxycholyl Coenzyme A => Glycoursodeoxycholate + CoA  (cytoplasm)
   Genes: Baat

44. Glycoursodeoxycholic acid sulfotransferase
   Glycoursodeoxycholate + 3'-Phosphoadenylyl Sulfate + 4.61292 prot_P52843 => Glycoursodeoxycholic acid 3-sulfate + H+ + Adenosine 3,5-Bismonophosphate  (cytoplasm)
   Genes: Sult2a1

45. Glycoursodeoxycholic acid sulfotransferase
   Glycoursodeoxycholate + 3'-Phosphoadenylyl Sulfate + 116.612 prot_V9GWV0 => Glycoursodeoxycholic acid 3-sulfate + H+ + Adenosine 3,5-Bismonophosphate  (cytoplasm)
   Genes: Sult2a6

46. Glycoursodeoxycholic acid sulfotransferase
   Glycoursodeoxycholate + 3'-Phosphoadenylyl Sulfate + 5.94536 prot_D3Z6M7 => Glycoursodeoxycholic acid 3-sulfate + H+ + Adenosine 3,5-Bismonophosphate  (cytoplasm)
   Genes: Sult2a5

47. Glycoursodeoxycholic acid sulfotransferase
   Glycoursodeoxycholate + 3'-Phosphoadenylyl Sulfate + 10.3089 prot_D3Z1W5 => Glycoursodeoxycholic acid 3-sulfate + H+ + Adenosine 3,5-Bismonophosphate  (cytoplasm)
   Genes: Sult2a3

48. Glycoursodeoxycholic acid sulfotransferase
   Glycoursodeoxycholate + 3'-Phosphoadenylyl Sulfate + 5.94536 prot_D3Z6M7 => Glycoursodeoxycholic acid 3-sulfate + H+ + Adenosine 3,5-Bismonophosphate  (cytoplasm)
   Genes: Sult2a4

49. Transport of Bile Acid, Glycoursodeoxycholate, Active Transport
   Glycoursodeoxycholate [cytoplasm] + ATP [cytoplasm] + H2O [cytoplasm] + 617.178 prot_Q9JL39 [cytoplasm] => Glycoursodeoxycholate [extracellular] + ADP [cytoplasm] + H+ [cytoplasm] + Orthophosphate [cytoplasm]
   Genes: Abcb11

50. Transport of Bile Acid, Glycoursodeoxycholate, Active Transport
   Glycoursodeoxycholate [cytoplasm] + ATP [cytoplasm] + H2O [cytoplasm] + 2.3243 prot_Q9CVX4 [cytoplasm] => Glycoursodeoxycholate [extracellular] + ADP [cytoplasm] + H+ [cytoplasm] + Orthophosphate [cytoplasm]
   Genes: Abcc3

51. UDP-Glucuronosyltransferase (UGT) cytosolic (chenodeoxycholic acid)
   Chenodeoxycholate + 0.0116948 prot_P70691 + Uridine-5'-Diphosphate-Glucuronate => Chenodeoxycholic acid-24glucuronide, CDCA-24G + Uridine Diphosphate  (cytoplasm)
   Genes: Ugt1a2

52. UDP-Glucuronosyltransferase (UGT) cytosolic (chenodeoxycholic acid)
   Chenodeoxycholate + 0.0116328 prot_Q80X89 + Uridine-5'-Diphosphate-Glucuronate => Chenodeoxycholic acid-24glucuronide, CDCA-24G + Uridine Diphosphate  (cytoplasm)
   Genes: Ugt2a1

53. UDP-Glucuronosyltransferase (UGT) cytosolic (chenodeoxycholic acid)
   Chenodeoxycholate + 0.0118566 prot_Q8BWQ1 + Uridine-5'-Diphosphate-Glucuronate => Chenodeoxycholic acid-24glucuronide, CDCA-24G + Uridine Diphosphate  (cytoplasm)
   Genes: Ugt2a3

54. UDP-Glucuronosyltransferase (UGT) cytosolic (chenodeoxycholic acid)
   Chenodeoxycholate + 0.0117464 prot_Q3UEI8 + Uridine-5'-Diphosphate-Glucuronate => Chenodeoxycholic acid-3glucuronide, CDCA-3G + Uridine Diphosphate  (cytoplasm)
   Genes: Ugt2b35

55. UDP-Glucuronosyltransferase (UGT) cytosolic (chenodeoxycholic acid)
   Chenodeoxycholate + 0.0113713 prot_B7ZP03 + Uridine-5'-Diphosphate-Glucuronate => Chenodeoxycholic acid-3glucuronide, CDCA-3G + Uridine Diphosphate  (cytoplasm)
   Genes: Ugt2b36

56. UDP-Glucuronosyltransferase (UGT) cytosolic (chenodeoxycholic acid)
   Chenodeoxycholate + 0.0116328 prot_Q80X89 + Uridine-5'-Diphosphate-Glucuronate => Chenodeoxycholic acid-3glucuronide, CDCA-3G + Uridine Diphosphate  (cytoplasm)
   Genes: Ugt2a1

57. UDP-Glucuronosyltransferase (UGT) cytosolic (chenodeoxycholic acid)
   Chenodeoxycholate + 0.0118566 prot_Q8BWQ1 + Uridine-5'-Diphosphate-Glucuronate => Chenodeoxycholic acid-3glucuronide, CDCA-3G + Uridine Diphosphate  (cytoplasm)
   Genes: Ugt2a3

58. Chenodeoxycholic acid 6alpha-hydroxylase
   Chenodeoxycholate + H+ + NADPH + Oxygen + 0.13059 prot_D3Z707 => H2O + Hyocholic acid; gamma-Muricholate + NADP+  (cytoplasm)
   Genes: Cyp3a25

59. UDP-Glucuronosyltransferase (UGT) cytosolic (hyocholic acid)
   Hyocholic acid; gamma-Muricholate + 0.0117464 prot_Q3UEI8 + Uridine-5'-Diphosphate-Glucuronate => Hyocholic acid-24glucuronide, HCA-24G + Uridine Diphosphate  (cytoplasm)
   Genes: Ugt2b35

60. UDP-Glucuronosyltransferase (UGT) cytosolic (hyocholic acid)
   Hyocholic acid; gamma-Muricholate + 0.0113713 prot_B7ZP03 + Uridine-5'-Diphosphate-Glucuronate => Hyocholic acid-24glucuronide, HCA-24G + Uridine Diphosphate  (cytoplasm)
   Genes: Ugt2b36

61. UDP-Glucuronosyltransferase (UGT) cytosolic (hyocholic acid)
   Hyocholic acid; gamma-Muricholate + 0.0116328 prot_Q80X89 + Uridine-5'-Diphosphate-Glucuronate => Hyocholic acid-24glucuronide, HCA-24G + Uridine Diphosphate  (cytoplasm)
   Genes: Ugt2a1

62. UDP-Glucuronosyltransferase (UGT) cytosolic (hyocholic acid)
   Hyocholic acid; gamma-Muricholate + 0.0118566 prot_Q8BWQ1 + Uridine-5'-Diphosphate-Glucuronate => Hyocholic acid-24glucuronide, HCA-24G + Uridine Diphosphate  (cytoplasm)
   Genes: Ugt2a3

63. UDP-Glucuronosyltransferase (UGT) cytosolic (hyocholic acid)
   Hyocholic acid; gamma-Muricholate + 0.0118198 prot_Q91WH2 + Uridine-5'-Diphosphate-Glucuronate => Hyocholic acid-6glucuronide, HCA-6G + Uridine Diphosphate  (cytoplasm)
   Genes: Ugt2b38

64. UDP-Glucuronosyltransferase (UGT) cytosolic (hyocholic acid)
   Hyocholic acid; gamma-Muricholate + 0.00972736 prot_E9PZ30 + Uridine-5'-Diphosphate-Glucuronate => Hyocholic acid-6glucuronide, HCA-6G + Uridine Diphosphate  (cytoplasm)
   Genes: Ugt2b34

65. UDP-Glucuronosyltransferase (UGT) cytosolic (hyocholic acid)
   Hyocholic acid; gamma-Muricholate + 0.0117978 prot_Q8VCN3 + Uridine-5'-Diphosphate-Glucuronate => Hyocholic acid-6glucuronide, HCA-6G + Uridine Diphosphate  (cytoplasm)
   Genes: Ugt2b37

66. UDP-Glucuronosyltransferase (UGT) cytosolic (hyocholic acid)
   Hyocholic acid; gamma-Muricholate + 0.0118091 prot_Q8K169 + Uridine-5'-Diphosphate-Glucuronate => Hyocholic acid-6glucuronide, HCA-6G + Uridine Diphosphate  (cytoplasm)
   Genes: Ugt2b5

67. UDP-Glucuronosyltransferase (UGT) cytosolic (hyocholic acid)
   Hyocholic acid; gamma-Muricholate + 0.0113713 prot_B7ZP03 + Uridine-5'-Diphosphate-Glucuronate => Hyocholic acid-6glucuronide, HCA-6G + Uridine Diphosphate  (cytoplasm)
   Genes: Ugt2b36

68. UDP-Glucuronosyltransferase (UGT) cytosolic (hyocholic acid)
   Hyocholic acid; gamma-Muricholate + 0.0117464 prot_Q3UEI8 + Uridine-5'-Diphosphate-Glucuronate => Hyocholic acid-6glucuronide, HCA-6G + Uridine Diphosphate  (cytoplasm)
   Genes: Ugt2b35

69. UDP-Glucuronosyltransferase (UGT) cytosolic (hyocholic acid)
   Hyocholic acid; gamma-Muricholate + 0.01167 prot_Q8R084 + Uridine-5'-Diphosphate-Glucuronate => Hyocholic acid-6glucuronide, HCA-6G + Uridine Diphosphate  (cytoplasm)
   Genes: Ugt2b1

70. Chenodeoxycholic acid 6alpha-hydroxylase
   Chenodeoxycholate + H+ + NADPH + Oxygen + 0.526455 prot_Q3UW87 => H2O + Hyocholic acid; gamma-Muricholate + NADP+  (cytoplasm)
   Genes: Cyp3a13

71. Chenodeoxycholic acid 6alpha-hydroxylase
   Chenodeoxycholate + H+ + NADPH + Oxygen + 0.357375 prot_Q2KHL4 => H2O + Hyocholic acid; gamma-Muricholate + NADP+  (cytoplasm)
   Genes: Cyp3a16

72. Chenodeoxycholic acid 6alpha-hydroxylase
   Chenodeoxycholate + H+ + NADPH + Oxygen + 3.18895 prot_Q9EQW4 => H2O + Hyocholic acid; gamma-Muricholate + NADP+  (cytoplasm)
   Genes: Cyp3a44

73. Chenodeoxycholic acid 6alpha-hydroxylase
   Chenodeoxycholate + H+ + NADPH + Oxygen + 0.304686 prot_Q3UEN8 => H2O + Hyocholic acid; gamma-Muricholate + NADP+  (cytoplasm)
   Genes: Cyp3a11

74. Chenodeoxycholic acid 6alpha-hydroxylase
   Chenodeoxycholate + H+ + NADPH + Oxygen + 0.228801 prot_A0A0G2JE14 => H2O + Hyocholic acid; gamma-Muricholate + NADP+  (cytoplasm)
   Genes: Cyp3a59

75. Chenodeoxycholic acid 6alpha-hydroxylase
   Chenodeoxycholate + H+ + NADPH + Oxygen + 1.23229 prot_D3YYZ0 => H2O + Hyocholic acid; gamma-Muricholate + NADP+  (cytoplasm)
   Genes: Cyp3a57

76. Chenodeoxycholic acid 6alpha-hydroxylase
   Chenodeoxycholate + H+ + NADPH + Oxygen + 0.224103 prot_Q9JMA7 => H2O + Hyocholic acid; gamma-Muricholate + NADP+  (cytoplasm)
   Genes: Cyp3a41b

77. Chenodeoxycholate:CoA ligase (AMP-forming) Bile acid biosynthesis EC:6.2.1.7, EC 6.2.1.3
   Chenodeoxycholate + ATP + CoA + 91.7931 prot_Q4LDG0 => AMP + Chenodeoxycholoyl Coenzyme A + Diphosphate  (cytoplasm)
   Genes: Slc27a5

78. Palmitoyl Coenzyme A Hydrolase, EC 3.1.2.27
   Chenodeoxycholoyl Coenzyme A + H2O + 3.82217 prot_A0A1Y7VMZ4 => Chenodeoxycholate + CoA + H+  (cytoplasm)
   Genes: Acot3

79. Palmitoyl Coenzyme A Hydrolase, EC 3.1.2.27
   Chenodeoxycholoyl Coenzyme A + H2O + 0.145091 prot_Q91X34 => Chenodeoxycholate + CoA + H+  (cytoplasm)
   Genes: Baat

80. Bile Acid-CoA:Amino Acid N-Acyltransferase, EC 2.3.1.65
   Chenodeoxycholoyl Coenzyme A + 0.145091 prot_Q91X34 + Taurine => CoA + Taurochenodeoxycholate  (cytoplasm)
   Genes: Baat

81. Bile Acid-CoA:Amino Acid N-Acyltransferase (reversible), EC 2.3.1.65
   CoA + 0.145091 prot_Q91X34 + Taurochenodeoxycholate => Chenodeoxycholoyl Coenzyme A + Taurine  (cytoplasm)
   Genes: Baat

82. Glycine N-choloyltransferase EC:2.3.1.65
   Chenodeoxycholoyl Coenzyme A + Glycine + 0.145091 prot_Q91X34 => CoA + Glycochenodeoxycholate  (cytoplasm)
   Genes: Baat

83. Glycochenodeoxycholic acid sulfotransferase
   Glycochenodeoxycholate + 3'-Phosphoadenylyl Sulfate + 4.61292 prot_P52843 => Glycochenodeoxycholic acid 3-sulfate + H+ + Adenosine 3,5-Bismonophosphate  (cytoplasm)
   Genes: Sult2a1

84. Glycochenodeoxycholic acid sulfotransferase
   Glycochenodeoxycholate + 3'-Phosphoadenylyl Sulfate + 116.612 prot_V9GWV0 => Glycochenodeoxycholic acid 3-sulfate + H+ + Adenosine 3,5-Bismonophosphate  (cytoplasm)
   Genes: Sult2a6

85. Glycochenodeoxycholic acid sulfotransferase
   Glycochenodeoxycholate + 3'-Phosphoadenylyl Sulfate + 5.94536 prot_D3Z6M7 => Glycochenodeoxycholic acid 3-sulfate + H+ + Adenosine 3,5-Bismonophosphate  (cytoplasm)
   Genes: Sult2a5

86. Glycochenodeoxycholic acid sulfotransferase
   Glycochenodeoxycholate + 3'-Phosphoadenylyl Sulfate + 10.3089 prot_D3Z1W5 => Glycochenodeoxycholic acid 3-sulfate + H+ + Adenosine 3,5-Bismonophosphate  (cytoplasm)
   Genes: Sult2a3

87. Glycochenodeoxycholic acid sulfotransferase
   Glycochenodeoxycholate + 3'-Phosphoadenylyl Sulfate + 5.94536 prot_D3Z6M7 => Glycochenodeoxycholic acid 3-sulfate + H+ + Adenosine 3,5-Bismonophosphate  (cytoplasm)
   Genes: Sult2a4

88. Glycine N-choloyltransferase EC:2.3.1.65 (reversible)
   CoA + Glycochenodeoxycholate + 0.145091 prot_Q91X34 => Chenodeoxycholoyl Coenzyme A + Glycine  (cytoplasm)
   Genes: Baat

89. Glycodeoxycholate Amidohydrolase
   Deoxycholate + Glycine + H+ + 0.912804 prot_standard => Glycodeoxycholic Acid + H2O  (cytoplasm)

90. Glycodeoxycholic acid sulfotransferase
   Glycodeoxycholic Acid + 3'-Phosphoadenylyl Sulfate + 4.61292 prot_P52843 => Glycodeoxycholic acid 3-sulfate + H+ + Adenosine 3,5-Bismonophosphate  (cytoplasm)
   Genes: Sult2a1

91. Glycodeoxycholic acid sulfotransferase
   Glycodeoxycholic Acid + 3'-Phosphoadenylyl Sulfate + 116.612 prot_V9GWV0 => Glycodeoxycholic acid 3-sulfate + H+ + Adenosine 3,5-Bismonophosphate  (cytoplasm)
   Genes: Sult2a6

92. Glycodeoxycholic acid sulfotransferase
   Glycodeoxycholic Acid + 3'-Phosphoadenylyl Sulfate + 4.49736 prot_D3Z6M7 => Glycodeoxycholic acid 3-sulfate + H+ + Adenosine 3,5-Bismonophosphate  (cytoplasm)
   Genes: Sult2a5

93. Glycodeoxycholic acid sulfotransferase
   Glycodeoxycholic Acid + 3'-Phosphoadenylyl Sulfate + 10.3089 prot_D3Z1W5 => Glycodeoxycholic acid 3-sulfate + H+ + Adenosine 3,5-Bismonophosphate  (cytoplasm)
   Genes: Sult2a3

94. Glycodeoxycholic acid sulfotransferase
   Glycodeoxycholic Acid + 3'-Phosphoadenylyl Sulfate + 4.49736 prot_D3Z6M7 => Glycodeoxycholic acid 3-sulfate + H+ + Adenosine 3,5-Bismonophosphate  (cytoplasm)
   Genes: Sult2a4

95. Glycodeoxycholate Amidohydrolase (reversible)
   Glycodeoxycholic Acid + H2O + 0.912804 prot_standard => Deoxycholate + Glycine + H+  (cytoplasm)

96. 3-dehydro-deoxycholic acid formation
   Deoxycholate + H+ + NADPH + Oxygen + 0.13059 prot_D3Z707 => 3-dehydro-Deoxycholate + 2 H2O + NADP+  (cytoplasm)
   Genes: Cyp3a25

97. 3-dehydro-deoxycholic acid formation
   Deoxycholate + H+ + NADPH + Oxygen + 0.526455 prot_Q3UW87 => 3-dehydro-Deoxycholate + 2 H2O + NADP+  (cytoplasm)
   Genes: Cyp3a13

98. 3-dehydro-deoxycholic acid formation
   Deoxycholate + H+ + NADPH + Oxygen + 0.357375 prot_Q2KHL4 => 3-dehydro-Deoxycholate + 2 H2O + NADP+  (cytoplasm)
   Genes: Cyp3a16

99. 3-dehydro-deoxycholic acid formation
   Deoxycholate + H+ + NADPH + Oxygen + 3.34191 prot_Q9EQW4 => 3-dehydro-Deoxycholate + 2 H2O + NADP+  (cytoplasm)
   Genes: Cyp3a44

100. 3-dehydro-deoxycholic acid formation
   Deoxycholate + H+ + NADPH + Oxygen + 0.304686 prot_Q3UEN8 => 3-dehydro-Deoxycholate + 2 H2O + NADP+  (cytoplasm)
   Genes: Cyp3a11

101. 3-dehydro-deoxycholic acid formation
   Deoxycholate + H+ + NADPH + Oxygen + 0.228801 prot_A0A0G2JE14 => 3-dehydro-Deoxycholate + 2 H2O + NADP+  (cytoplasm)
   Genes: Cyp3a59

102. 3-dehydro-deoxycholic acid formation
   Deoxycholate + H+ + NADPH + Oxygen + 1.23229 prot_D3YYZ0 => 3-dehydro-Deoxycholate + 2 H2O + NADP+  (cytoplasm)
   Genes: Cyp3a57

103. 3-dehydro-deoxycholic acid formation
   Deoxycholate + H+ + NADPH + Oxygen + 0.224103 prot_Q9JMA7 => 3-dehydro-Deoxycholate + 2 H2O + NADP+  (cytoplasm)
   Genes: Cyp3a41b

104. UDP-Glucuronosyltransferase (UGT) cytosolic (deoxycholic acid)
   Deoxycholate + 0.0117464 prot_Q3UEI8 + Uridine-5'-Diphosphate-Glucuronate => Deoxycholic acid-24glucuronide, CDA-24G + Uridine Diphosphate  (cytoplasm)
   Genes: Ugt2b35

105. UDP-Glucuronosyltransferase (UGT) cytosolic (deoxycholic acid)
   Deoxycholate + 0.0113713 prot_B7ZP03 + Uridine-5'-Diphosphate-Glucuronate => Deoxycholic acid-24glucuronide, CDA-24G + Uridine Diphosphate  (cytoplasm)
   Genes: Ugt2b36

106. UDP-Glucuronosyltransferase (UGT) cytosolic (deoxycholic acid)
   Deoxycholate + 0.0116328 prot_Q80X89 + Uridine-5'-Diphosphate-Glucuronate => Deoxycholic acid-24glucuronide, CDA-24G + Uridine Diphosphate  (cytoplasm)
   Genes: Ugt2a1

107. UDP-Glucuronosyltransferase (UGT) cytosolic (deoxycholic acid)
   Deoxycholate + 0.0117464 prot_Q3UEI8 + Uridine-5'-Diphosphate-Glucuronate => Deoxycholic acid-3glucuronide, CDA-3G + Uridine Diphosphate  (cytoplasm)
   Genes: Ugt2b35

108. UDP-Glucuronosyltransferase (UGT) cytosolic (deoxycholic acid)
   Deoxycholate + 0.0113713 prot_B7ZP03 + Uridine-5'-Diphosphate-Glucuronate => Deoxycholic acid-3glucuronide, CDA-3G + Uridine Diphosphate  (cytoplasm)
   Genes: Ugt2b36

109. UDP-Glucuronosyltransferase (UGT) cytosolic (deoxycholic acid)
   Deoxycholate + 0.0116328 prot_Q80X89 + Uridine-5'-Diphosphate-Glucuronate => Deoxycholic acid-3glucuronide, CDA-3G + Uridine Diphosphate  (cytoplasm)
   Genes: Ugt2a1

110. Deoxycholic acid sulfotransferase
   Deoxycholate + 3'-Phosphoadenylyl Sulfate + 4.61292 prot_P52843 => Deoxycholic acid 3-sulfate + H+ + Adenosine 3,5-Bismonophosphate  (cytoplasm)
   Genes: Sult2a1

111. Deoxycholic acid sulfotransferase
   Deoxycholate + 3'-Phosphoadenylyl Sulfate + 116.612 prot_V9GWV0 => Deoxycholic acid 3-sulfate + H+ + Adenosine 3,5-Bismonophosphate  (cytoplasm)
   Genes: Sult2a6

112. Deoxycholic acid sulfotransferase
   Deoxycholate + 3'-Phosphoadenylyl Sulfate + 5.94536 prot_D3Z6M7 => Deoxycholic acid 3-sulfate + H+ + Adenosine 3,5-Bismonophosphate  (cytoplasm)
   Genes: Sult2a5

113. Deoxycholic acid sulfotransferase
   Deoxycholate + 3'-Phosphoadenylyl Sulfate + 10.3089 prot_D3Z1W5 => Deoxycholic acid 3-sulfate + H+ + Adenosine 3,5-Bismonophosphate  (cytoplasm)
   Genes: Sult2a3

114. Deoxycholic acid sulfotransferase
   Deoxycholate + 3'-Phosphoadenylyl Sulfate + 5.94536 prot_D3Z6M7 => Deoxycholic acid 3-sulfate + H+ + Adenosine 3,5-Bismonophosphate  (cytoplasm)
   Genes: Sult2a4

115. Cholate- Coenzyme A Ligase
   ATP + CoA + Deoxycholate + 0.912804 prot_standard => Deoxycholoyl Coenzyme A + AMP + Diphosphate  (cytoplasm)

116. Bile Acid-CoA:Amino Acid N-Acyltransferase
   Deoxycholoyl Coenzyme A + 0.145091 prot_Q91X34 + Taurine => CoA + H+ + Taurodeoxycholic Acid  (cytoplasm)
   Genes: Baat

117. Bile Acid-CoA:Amino Acid N-Acyltransferase (reversible)
   CoA + H+ + 0.145091 prot_Q91X34 + Taurodeoxycholic Acid => Deoxycholoyl Coenzyme A + Taurine  (cytoplasm)
   Genes: Baat

118. Bile Acid-CoA:Amino Acid N-Acyltransferase
   Lithocholate + ATP + 0.145091 prot_Q91X34 + Taurine => Taurolithocholate + AMP + H+ + Diphosphate  (cytoplasm)
   Genes: Baat

119. Taurolithocholic Acid 3-Sulfate
   Taurolithocholate + 3'-Phosphoadenylyl Sulfate + 4.61292 prot_P52843 => Sulfotaurolithocholate + H+ + Adenosine 3,5-Bismonophosphate  (cytoplasm)
   Genes: Sult2a1

120. Taurolithocholic Acid 3-Sulfate
   Taurolithocholate + 3'-Phosphoadenylyl Sulfate + 116.612 prot_V9GWV0 => Sulfotaurolithocholate + H+ + Adenosine 3,5-Bismonophosphate  (cytoplasm)
   Genes: Sult2a6

121. Taurolithocholic Acid 3-Sulfate
   Taurolithocholate + 3'-Phosphoadenylyl Sulfate + 5.94536 prot_D3Z6M7 => Sulfotaurolithocholate + H+ + Adenosine 3,5-Bismonophosphate  (cytoplasm)
   Genes: Sult2a5

122. Taurolithocholic Acid 3-Sulfate
   Taurolithocholate + 3'-Phosphoadenylyl Sulfate + 10.3089 prot_D3Z1W5 => Sulfotaurolithocholate + H+ + Adenosine 3,5-Bismonophosphate  (cytoplasm)
   Genes: Sult2a3

123. Taurolithocholic Acid 3-Sulfate
   Taurolithocholate + 3'-Phosphoadenylyl Sulfate + 5.94536 prot_D3Z6M7 => Sulfotaurolithocholate + H+ + Adenosine 3,5-Bismonophosphate  (cytoplasm)
   Genes: Sult2a4

124. Choloyl-CoA:glycine N-choloyltransferase Bile acid biosynthesis / Taurine and hypotaurine metabolism EC:2.3.1.65
   Choloyl Coenzyme A + 0.145091 prot_Q91X34 + Taurine => CoA + Taurocholic acid  (cytoplasm)
   Genes: Baat

125. Taurocholic acid sulfotransferase
   3'-Phosphoadenylyl Sulfate + 4.61292 prot_P52843 + Taurocholic acid => H+ + Adenosine 3,5-Bismonophosphate + Taurocholic acid 3-sulfate  (cytoplasm)
   Genes: Sult2a1

126. Taurocholic acid sulfotransferase
   3'-Phosphoadenylyl Sulfate + 116.612 prot_V9GWV0 + Taurocholic acid => H+ + Adenosine 3,5-Bismonophosphate + Taurocholic acid 3-sulfate  (cytoplasm)
   Genes: Sult2a6

127. Taurocholic acid sulfotransferase
   3'-Phosphoadenylyl Sulfate + 5.27895 prot_D3Z6M7 + Taurocholic acid => H+ + Adenosine 3,5-Bismonophosphate + Taurocholic acid 3-sulfate  (cytoplasm)
   Genes: Sult2a5

128. Taurocholic acid sulfotransferase
   3'-Phosphoadenylyl Sulfate + 9.93527 prot_D3Z1W5 + Taurocholic acid => H+ + Adenosine 3,5-Bismonophosphate + Taurocholic acid 3-sulfate  (cytoplasm)
   Genes: Sult2a3

129. Taurocholic acid sulfotransferase
   3'-Phosphoadenylyl Sulfate + 5.27895 prot_D3Z6M7 + Taurocholic acid => H+ + Adenosine 3,5-Bismonophosphate + Taurocholic acid 3-sulfate  (cytoplasm)
   Genes: Sult2a4

130. Choloyl-CoA:glycine N-choloyltransferase Bile acid biosynthesis / Taurine and hypotaurine metabolism EC:2.3.1.65 (reversible)
   CoA + 0.145091 prot_Q91X34 + Taurocholic acid => Choloyl Coenzyme A + Taurine  (cytoplasm)
   Genes: Baat

131. Palmitoyl Coenzyme A Hydrolase
   Choloyl Coenzyme A + H2O + 0.145987 prot_B2RTE4 => Cholate + CoA + H+  (cytoplasm)
   Genes: Acot6

132. 3-dehydrocholic acid formation
   Cholate + H+ + NADPH + Oxygen + 0.13059 prot_D3Z707 => 3-Dehydrocholic acid; 3oxo-7alpha,12alpha-Dihydroxy-5beta-cholan-24-oic acid + 2 H2O + NADP+  (cytoplasm)
   Genes: Cyp3a25

133. 3-dehydrocholic acid formation
   Cholate + H+ + NADPH + Oxygen + 0.526455 prot_Q3UW87 => 3-Dehydrocholic acid; 3oxo-7alpha,12alpha-Dihydroxy-5beta-cholan-24-oic acid + 2 H2O + NADP+  (cytoplasm)
   Genes: Cyp3a13

134. 3-dehydrocholic acid formation
   Cholate + H+ + NADPH + Oxygen + 0.357375 prot_Q2KHL4 => 3-Dehydrocholic acid; 3oxo-7alpha,12alpha-Dihydroxy-5beta-cholan-24-oic acid + 2 H2O + NADP+  (cytoplasm)
   Genes: Cyp3a16

135. 3-dehydrocholic acid formation
   Cholate + H+ + NADPH + Oxygen + 3.34191 prot_Q9EQW4 => 3-Dehydrocholic acid; 3oxo-7alpha,12alpha-Dihydroxy-5beta-cholan-24-oic acid + 2 H2O + NADP+  (cytoplasm)
   Genes: Cyp3a44

136. 3-dehydrocholic acid formation
   Cholate + H+ + NADPH + Oxygen + 0.304686 prot_Q3UEN8 => 3-Dehydrocholic acid; 3oxo-7alpha,12alpha-Dihydroxy-5beta-cholan-24-oic acid + 2 H2O + NADP+  (cytoplasm)
   Genes: Cyp3a11

137. 3-dehydrocholic acid formation
   Cholate + H+ + NADPH + Oxygen + 0.228801 prot_A0A0G2JE14 => 3-Dehydrocholic acid; 3oxo-7alpha,12alpha-Dihydroxy-5beta-cholan-24-oic acid + 2 H2O + NADP+  (cytoplasm)
   Genes: Cyp3a59

138. 3-dehydrocholic acid formation
   Cholate + H+ + NADPH + Oxygen + 1.23229 prot_D3YYZ0 => 3-Dehydrocholic acid; 3oxo-7alpha,12alpha-Dihydroxy-5beta-cholan-24-oic acid + 2 H2O + NADP+  (cytoplasm)
   Genes: Cyp3a57

139. 3-dehydrocholic acid formation
   Cholate + H+ + NADPH + Oxygen + 0.224103 prot_Q9JMA7 => 3-Dehydrocholic acid; 3oxo-7alpha,12alpha-Dihydroxy-5beta-cholan-24-oic acid + 2 H2O + NADP+  (cytoplasm)
   Genes: Cyp3a41b

Subsystem: Bile acid synthesis